1795.26 (emmamglass/ProbioticsAndWomensHealth): Pyruvate metabolism
Organism: Mycolicibacterium neoaurum
14 reactions and 45 genes.
The model file names no subsystems; reactions are grouped by the subsystem or pathway that their identifiers have in BiGG, VMH, KEGG or MetaCyc, so a group may be only a fragment of its pathway.
Gene identifiers with a prefix, such as fha:CDV26_05810, appear to be sequence matches in KEGG and can belong to other species.

reaction | equation | compartment | EC | gene rule | PMID
rxn38132_c: (R)-S-Lactoylglutathione methylglyoxal-lyase (isomerizing) | (R)-S-Lactoylglutathione ⇌ GSH + 2-Oxopropanal | cytosol | 4.4.1.5 | fha:CDV26_05810 or nod:FOH10_19975 or spoa:EQM13_13785 or btk:BT9727_2965 or mxa:MXAN_0496 or bme:BMEI0164 or ral:Rumal_3967 or lfb:C1X05_06925 or fre:Franean1_7090 or mxe:MYXE_24170 or bme:BMEII0415 or hwa:HQ_1123A | -
rxn33079_c: Glyoxalase Ii | H2O + (R)-S-Lactoylglutathione ⇌ D-Lactate + GSH + H+ | cytosol | 3.1.2.6 | dal:Dalk_2544 or mye:AB431_27605 or capr:EQM14_09580 or srn:A4G23_00261 or myn:MyAD_07580 or nah:F5544_14890 or myn:MyAD_00015 or adg:Adeg_0381 or myn:MyAD_12350 | -
rxn00229_c: (S)-Lactate:oxygen 2-oxidoreductase(decarboxylating) | L-Lactate + O2 → H2O + CO2 + Acetate | cytosol | 1.13.12.4 | myn:MyAD_10985 | -
rxn32413_c: ATP:acetate adenylyltransferase | ATP + Acetate → Acetyl adenylate + PPi | cytosol | 6.2.1.1 | rch:RUM_09930 or myn:MyAD_22565 or mdr:MDOR_33430 or arh:AHiyo8_44510 or mmi:MMAR_5155 or lok:Loa_02491 or myn:MyAD_24840 or msv:Mesil_1587 | -
rxn33484_c: Acetyl Adenylate:Coa Acetyltransferase | CoA + Acetyl adenylate ⇌ AMP + Acetyl-CoA + H+ | cytosol | 6.2.1.1 | rch:RUM_09930 or myn:MyAD_22565 or mdr:MDOR_33430 or arh:AHiyo8_44510 or mmi:MMAR_5155 or lok:Loa_02491 or myn:MyAD_24840 or msv:Mesil_1587 | -
rxn34244_c: Malate Synthase | H2O + Acetyl-CoA + Glyoxalate → CoA + H+ + L-Malate | cytosol | 2.3.3.9, 4.1.3.2 | myn:MyAD_15520 | -
rxn00935_c: (S)-Malate:(acceptor) oxidoreductase | L-Malate + FAD ⇌ Oxaloacetate + FADH2 | cytosol | 1.1.5.4 | acti:UA75_05545 or myn:MyAD_11175 or myn:MyAD_17305 | -
rxn32421_c: Phosphoenolpyruvate Carboxylase | H2O + CO2 + Phosphoenolpyruvate ⇌ Phosphate + Oxaloacetate + H+ | cytosol | 4.1.1.31 | myn:MyAD_12980 | -
rxn37872_c: 'malic' enzyme | NAD + L-Malate ⇌ NADH + CO2 + Pyruvate | cytosol | 1.1.1.38, 1.1.1.39 | saca:FFV09_15280 or myn:MyAD_20260 or cyi:CBM981_0512 | -
rxn33266_c: ATP:pyruvate, water phosphotransferase | H2O + ATP + Pyruvate → Phosphate + AMP + Phosphoenolpyruvate + 3 H+ | cytosol | 2.7.9.2 | theu:HPC62_14585 | -
rxn01667_c: NTP:pyruvate O2-phosphotransferase | NTP + Pyruvate ⇌ NDP + Phosphoenolpyruvate + H+ | cytosol | 2.7.1.40 | myn:MyAD_17280 or mlp:MLM_2537 | -
rxn35452_c: L-Lactate Dehydrogenase (Ferricytochrome) | 2 Cytochrome c3+ + L-Lactate ⇌ Pyruvate + 2 H+ + 2 Cytochrome c2+ | cytosol | 1.1.2.3 | myn:MyAD_03515 or myn:MyAD_06475 | -
rxn02253_c: Pyruvate:Ubiquinone Oxidoreductase | Ferricytochrome b1 + H2O + Pyruvate ⇌ Ferrocytochrome b1 + CO2 + Acetate + 2 H+ | cytosol | 1.2.5.1 | myn:MyAD_10365 | -
rxn34196_c: Acylphosphatase | H2O + Acetylphosphate → Phosphate + Acetate + H+ | cytosol | 3.6.1.7 | myn:MyAD_10730 | -